Model Exported from COBRA Toolbox (emilpaulitz/PCM): MetaCyc:ornithine-citrulline shuttle
Organism: an organism or community that the file does not name
4 reactions and 4 genes.

- H2O, water + 2 Adenosine 5-triphosphate + Glutamine + Bicarbonate + 3.20553 prot_G00019 + 1.25706 prot_G00924 => 2 Adenosine 5-diphosphate + Orthophosphate + Glutamate + 2 H+, proton + Carbamoyl phosphate in the chloroplast. CBP synthase (EC 6.3.5.5), encoded by ATTaz_0_1G36220 and ATTaz_0_3G36810.
- Adenosine 5-triphosphate + Glutamate + Ammonia + 1.55063 prot_G01295 => Adenosine 5-diphosphate + Orthophosphate + Glutamine + H+, proton in the chloroplast. Gln synthetase (EC 6.3.1.2), encoded by ATTaz_0_5G35770.
- L-Ornithine + Carbamoyl phosphate + 0.0126741 prot_G00000 => Orthophosphate + L-Citrulline in the chloroplast. Carbamoyl-phosphate:L-ornithine carbamoyltransferase (EC 2.1.3.3), encoded by ATTaz_0_1G66580.
- Orthophosphate + L-Citrulline + 0.105617 prot_G00000 => L-Ornithine + Carbamoyl phosphate in the chloroplast. Carbamoyl-phosphate:L-ornithine carbamoyltransferase (reversible) (EC 2.1.3.3), encoded by ATTaz_0_1G66580.

Genes: ATTaz_0_1G36220, ATTaz_0_3G36810, ATTaz_0_5G35770, ATTaz_0_1G66580